# Purine metabolism - Bradyrhizobium sp. Ash2021
KEGG pathway braa00230
Organism: Bradyrhizobium sp. Ash2021 (Prokaryotes > Bacteria > Alphaproteobacteria > Bradyrhizobium)
Derived from the reference map by orthology, which does not show that the pathway is active here.
Only part of this genome's gene assignments is listed here.
Class: Metabolism > Nucleotide metabolism

## De novo purine biosynthesis, PRPP + glutamine => IMP (module M00048, complete in this genome)
(1) 5-Phospho-alpha-D-ribose 1-diphosphate + L-Glutamine => 5-Phosphoribosylamine. 5-Phosphoribosylamine + Diphosphate + L-Glutamate <=> L-Glutamine + 5-Phospho-alpha-D-ribose 1-diphosphate + H2O (R01072, EC 2.4.2.14). Catalysed by amidophosphoribosyltransferase: purF (NL528_19980).
(2) 5-Phosphoribosylamine => 5'-Phosphoribosylglycinamide. ATP + 5-Phosphoribosylamine + Glycine <=> ADP + Orthophosphate + 5'-Phosphoribosylglycinamide (R04144, EC 6.3.4.13). Catalysed by phosphoribosylamine---glycine ligase: purD (NL528_10025).
(3) 5'-Phosphoribosylglycinamide => 5'-Phosphoribosyl-N-formylglycinamide. 10-Formyltetrahydrofolate + 5'-Phosphoribosylglycinamide <=> Tetrahydrofolate + 5'-Phosphoribosyl-N-formylglycinamide (R04325, EC 2.1.2.2). Catalysed by phosphoribosylglycinamide formyltransferase 1: purN (NL528_20265).
(4) 5'-Phosphoribosyl-N-formylglycinamide => 2-(Formamido)-N1-(5'-phosphoribosyl)acetamidine. ATP + 5'-Phosphoribosyl-N-formylglycinamide + L-Glutamine + H2O <=> ADP + Orthophosphate + 2-(Formamido)-N1-(5'-phosphoribosyl)acetamidine + L-Glutamate (R04463, EC 6.3.5.3). Catalysed by phosphoribosylformylglycinamidine synthase subunit PurS: purS (NL528_30140); phosphoribosylformylglycinamidine synthase subunit PurQ / glutaminase: purQ (NL528_30130); phosphoribosylformylglycinamidine synthase subunit PurL: purL (NL528_30110).
(5) 2-(Formamido)-N1-(5'-phosphoribosyl)acetamidine => Aminoimidazole ribotide. ATP + 2-(Formamido)-N1-(5'-phosphoribosyl)acetamidine <=> ADP + Orthophosphate + Aminoimidazole ribotide (R04208, EC 6.3.3.1). Catalysed by phosphoribosylformylglycinamidine cyclo-ligase: purM (NL528_20260).
(6) Aminoimidazole ribotide => 5-Carboxyamino-1-(5-phospho-D-ribosyl)imidazole. ATP + Aminoimidazole ribotide + HCO3- <=> ADP + Orthophosphate + 5-Carboxyamino-1-(5-phospho-D-ribosyl)imidazole (R07404, EC 6.3.4.18). Catalysed by 5-(carboxyamino)imidazole ribonucleotide synthase: NL528_39840.
(7) 5-Carboxyamino-1-(5-phospho-D-ribosyl)imidazole <=> 1-(5-Phospho-D-ribosyl)-5-amino-4-imidazolecarboxylate (R07405, EC 5.4.99.18). Catalysed by 5-(carboxyamino)imidazole ribonucleotide mutase: purE (NL528_39835).
(8) 1-(5-Phospho-D-ribosyl)-5-amino-4-imidazolecarboxylate <=> 1-(5'-Phosphoribosyl)-5-amino-4-(N-succinocarboxamide)-imidazole. ATP + 1-(5-Phospho-D-ribosyl)-5-amino-4-imidazolecarboxylate + L-Aspartate <=> ADP + Orthophosphate + 1-(5'-Phosphoribosyl)-5-amino-4-(N-succinocarboxamide)-imidazole (R04591, EC 6.3.2.6). Catalysed by phosphoribosylaminoimidazole-succinocarboxamide synthase: NL528_00095, NL528_30145.
(9) 1-(5'-Phosphoribosyl)-5-amino-4-(N-succinocarboxamide)-imidazole <=> 1-(5'-Phosphoribosyl)-5-amino-4-imidazolecarboxamide. 1-(5'-Phosphoribosyl)-5-amino-4-(N-succinocarboxamide)-imidazole <=> Fumarate + 1-(5'-Phosphoribosyl)-5-amino-4-imidazolecarboxamide (R04559, EC 4.3.2.2). Catalysed by adenylosuccinate lyase: purB (NL528_29930).
(10) 1-(5'-Phosphoribosyl)-5-amino-4-imidazolecarboxamide => 1-(5'-Phosphoribosyl)-5-formamido-4-imidazolecarboxamide. 10-Formyltetrahydrofolate + 1-(5'-Phosphoribosyl)-5-amino-4-imidazolecarboxamide <=> Tetrahydrofolate + 1-(5'-Phosphoribosyl)-5-formamido-4-imidazolecarboxamide (R04560, EC 2.1.2.3). Catalysed by phosphoribosylaminoimidazolecarboxamide formyltransferase / IMP cyclohydrolase: purH (NL528_01480).
(11) 1-(5'-Phosphoribosyl)-5-formamido-4-imidazolecarboxamide <=> IMP. IMP + H2O <=> 1-(5'-Phosphoribosyl)-5-formamido-4-imidazolecarboxamide (R01127, EC 3.5.4.10). Catalysed by phosphoribosylaminoimidazolecarboxamide formyltransferase / IMP cyclohydrolase: purH.

## Guanine ribonucleotide biosynthesis, IMP => GDP,GTP (module M00050, complete in this genome)
(1) IMP => Xanthosine 5'-phosphate. IMP + NAD+ + H2O <=> Xanthosine 5'-phosphate + NADH + H+ (R01130, EC 1.1.1.205). Catalysed by IMP dehydrogenase: guaB (NL528_19650).
(2) Xanthosine 5'-phosphate => GMP. ATP + Xanthosine 5'-phosphate + Ammonia <=> AMP + Diphosphate + GMP (R01230, EC 6.3.5.2). Catalysed by GMP synthase (glutamine-hydrolysing): NL528_01620, guaA (NL528_19710). Alternatively: ATP + Xanthosine 5'-phosphate + L-Glutamine + H2O <=> AMP + Diphosphate + GMP + L-Glutamate (R01231, EC 6.3.5.2). Catalysed by GMP synthase (glutamine-hydrolysing): NL528_01620, guaA.
(3) GMP <=> GDP. ATP + GMP <=> ADP + GDP (R00332, EC 2.7.4.8). Catalysed by guanylate kinase: gmk (NL528_20135).
(4) GDP <=> GTP. ATP + GDP <=> ADP + GTP (R00330, EC 2.7.4.6). Catalysed by nucleoside-diphosphate kinase: ndk (NL528_20225).

## Adenine ribonucleotide biosynthesis, IMP => ADP,ATP (module M00049, complete in this genome)
(1) IMP => N6-(1,2-Dicarboxyethyl)-AMP. GTP + IMP + L-Aspartate <=> GDP + Orthophosphate + N6-(1,2-Dicarboxyethyl)-AMP (R01135, EC 6.3.4.4). Catalysed by adenylosuccinate synthase: NL528_10855.
(2) N6-(1,2-Dicarboxyethyl)-AMP => AMP. N6-(1,2-Dicarboxyethyl)-AMP <=> Fumarate + AMP (R01083, EC 4.3.2.2). Catalysed by adenylosuccinate lyase: purB.
(3) AMP <=> ADP. ATP + AMP <=> 2 ADP (R00127, EC 2.7.4.3). Catalysed by adenylate kinase: NL528_27690, NL528_36220.
(4) ADP <=> ATP. ATP + NDP <=> ADP + Nucleoside triphosphate (R00331, EC 2.7.4.6). Catalysed by nucleoside-diphosphate kinase: ndk.

## Adenine ribonucleotide degradation, AMP => Urate (module M00958, partly present)
(1) AMP => IMP. Reaction R00181.
(2) IMP => Inosine. IMP + H2O <=> Inosine + Orthophosphate (R01126, EC 3.1.3.5). Catalysed by 5'-nucleotidase: NL528_13825; 5'/3'-nucleotidase: surE (NL528_24510).
(3) From the substrate of step 1: AMP => Adenosine. AMP + H2O <=> Adenosine + Orthophosphate (R00183, EC 3.1.3.5). Catalysed by 5'-nucleotidase: NL528_13825; 5'/3'-nucleotidase: surE.
(4) Adenosine => Inosine. Adenosine + H2O <=> Inosine + Ammonia (R01560, EC 3.5.4.4). Catalysed by purine-nucleoside/S-methyl-5'-thioadenosine phosphorylase / adenosine deaminase: pgeF (NL528_10370).
(5) Inosine <=> Hypoxanthine. Inosine + Orthophosphate <=> Hypoxanthine + alpha-D-Ribose 1-phosphate (R01863, EC 2.4.2.1). Catalysed by purine-nucleoside/S-methyl-5'-thioadenosine phosphorylase / adenosine deaminase: pgeF.
(6) Hypoxanthine => Xanthine. Hypoxanthine + NAD+ + H2O <=> Xanthine + NADH + H+ (R01768, EC 1.17.1.4). Catalysed by xanthine dehydrogenase YagR molybdenum-binding subunit: NL528_04485, NL528_08435, NL528_37785; xanthine dehydrogenase YagS FAD-binding subunit: NL528_04490, NL528_08430, NL528_35110, NL528_37790.
(7) Xanthine => Urate. Xanthine + NAD+ + H2O <=> Urate + NADH + H+ (R02103, EC 1.17.1.4). Catalysed by xanthine dehydrogenase YagR molybdenum-binding subunit: NL528_04485, NL528_08435, NL528_37785; xanthine dehydrogenase YagS FAD-binding subunit: NL528_04490, NL528_08430, NL528_35110, NL528_37790.

## Deoxyribonucleotide biosynthesis, ADP/GDP/CDP/UDP => dATP/dGTP/dCTP/dUTP (module M00053, partly present)
(1) ADP => dADP. dADP + Thioredoxin disulfide + H2O <=> Thioredoxin + ADP (R02017, EC 1.17.4.1). Catalysed by ribonucleoside-diphosphate reductase alpha chain: NL528_20770.
(2) dADP <=> dATP. ATP + dADP <=> ADP + dATP (R01137, EC 2.7.4.6). Catalysed by nucleoside-diphosphate kinase: ndk.
(3) New starting compound: GDP => dGDP. dGDP + Thioredoxin disulfide + H2O <=> GDP + Thioredoxin (R02019, EC 1.17.4.1). Catalysed by ribonucleoside-diphosphate reductase alpha chain: NL528_20770.
(4) dGDP <=> dGTP. ATP + dGDP <=> ADP + dGTP (R01857, EC 2.7.4.6). Catalysed by nucleoside-diphosphate kinase: ndk.
(5) New starting compound: CDP => dCDP. dCDP + Thioredoxin disulfide + H2O <=> Thioredoxin + CDP (R02024, EC 1.17.4.1). Catalysed by ribonucleoside-diphosphate reductase alpha chain: NL528_20770.
(6) dCDP => dCTP. ATP + dCDP <=> ADP + dCTP (R02326, EC 2.7.4.6). Catalysed by nucleoside-diphosphate kinase: ndk.
(7) New starting compound: UDP => dUDP. dUDP + Thioredoxin disulfide + H2O <=> Thioredoxin + UDP (R02018, EC 1.17.4.1). Catalysed by ribonucleoside-diphosphate reductase alpha chain: NL528_20770.
(8) dUDP => dUTP. ATP + dUDP <=> ADP + dUTP (R02331, EC 2.7.4.6). Catalysed by nucleoside-diphosphate kinase: ndk.

## Guanine ribonucleotide degradation, GMP => Urate (module M00959, partly present)
(1) GMP => Guanosine. GMP + H2O <=> Guanosine + Orthophosphate (R01227, EC 3.1.3.5). Catalysed by 5'-nucleotidase: NL528_13825; 5'/3'-nucleotidase: surE.
(2) Guanosine <=> Guanine. Guanosine + Orthophosphate <=> Guanine + alpha-D-Ribose 1-phosphate (R02147, EC 2.4.2.1). Catalysed by purine-nucleoside/S-methyl-5'-thioadenosine phosphorylase / adenosine deaminase: pgeF.
(3) Guanine => Xanthine. Reaction R01676.
(4) Xanthine => Urate. Reaction R02103 (NL528_04485, NL528_08435, NL528_37785, NL528_04490, NL528_08430, NL528_35110, NL528_37790), as in step 7 of module M00958.

## Further reactions
  Urate => 5-Hydroxyisourate. Urate + Oxygen + H2O <=> 5-Hydroxyisourate + Hydrogen peroxide (R02106, EC 1.7.3.3). Catalysed by urate oxidase: pucL (NL528_14580).
  5-Hydroxy-2-oxo-4-ureido-2,5-dihydro-1H-imidazole-5-carboxylate => (S)-Allantoin. 5-Hydroxy-2-oxo-4-ureido-2,5-dihydro-1H-imidazole-5-carboxylate <=> (S)-Allantoin + CO2 (R06604, EC 4.1.1.97). Catalysed by 2-oxo-4-hydroxy-4-carboxy-5-ureidoimidazoline decarboxylase: uraD (NL528_14575).
  (S)-Allantoin <=> Allantoate. (S)-Allantoin + H2O <=> Allantoate (R02425, EC 3.5.2.5). Catalysed by allantoinase: NL528_32115; allantoinase: puuE (NL528_14570).
  D-Ribose 5-phosphate => 5-Phospho-alpha-D-ribose 1-diphosphate. ATP + D-Ribose 5-phosphate <=> AMP + 5-Phospho-alpha-D-ribose 1-diphosphate (R01049, EC 2.7.6.1). Catalysed by ribose-phosphate pyrophosphokinase: NL528_10360.
  1-(5'-Phosphoribosyl)-5-amino-4-imidazolecarboxamide <=> 5-Amino-4-imidazolecarboxyamide. 1-(5'-Phosphoribosyl)-5-amino-4-imidazolecarboxamide + Diphosphate <=> 5-Amino-4-imidazolecarboxyamide + 5-Phospho-alpha-D-ribose 1-diphosphate (R04378, EC 2.4.2.7). Catalysed by adenine phosphoribosyltransferase: NL528_12930.
  AMP => Adenine. AMP + H2O <=> Adenine + D-Ribose 5-phosphate (R00182, EC 3.2.2.4). Catalysed by AMP nucleosidase: NL528_41790.
  dAMP <=> dADP. ATP + dAMP <=> ADP + dADP (R01547, EC 2.7.4.3). Catalysed by adenylate kinase: NL528_27690, NL528_36220.
  dAMP <=> Deoxyadenosine. dAMP + H2O <=> Deoxyadenosine + Orthophosphate (R02088, EC 3.1.3.5, 3.1.3.89). Catalysed by 5'-nucleotidase: NL528_13825; 5'/3'-nucleotidase: surE; 5'-nucleotidase: NL528_13255.
  AMP <=> Adenine. AMP + Diphosphate <=> Adenine + 5-Phospho-alpha-D-ribose 1-diphosphate (R00190, EC 2.4.2.7). Catalysed by adenine phosphoribosyltransferase: NL528_12930.
  Adenosine <=> Adenine. Adenosine + Orthophosphate <=> Adenine + alpha-D-Ribose 1-phosphate (R01561, EC 2.4.2.1). Catalysed by purine-nucleoside/S-methyl-5'-thioadenosine phosphorylase / adenosine deaminase: pgeF.
  Xanthine => Xanthosine 5'-phosphate. Xanthosine 5'-phosphate + Diphosphate <=> Xanthine + 5-Phospho-alpha-D-ribose 1-diphosphate (R02142, EC 2.4.2.22). Catalysed by xanthine phosphoribosyltransferase: gpt (NL528_29590).
  Xanthosine 5'-phosphate => Xanthosine. Xanthosine 5'-phosphate + H2O <=> Xanthosine + Orthophosphate (R02719, EC 3.1.3.5). Catalysed by 5'-nucleotidase: NL528_13825; 5'/3'-nucleotidase: surE.
  (S)-Allantoin <=> (R)(-)-Allantoin (R03925, EC 5.1.99.3). Catalysed by allantoin racemase: NL528_37320.
  Allantoate => (S)-Ureidoglycine. Allantoate + H2O <=> (S)-Ureidoglycine + Ammonia + CO2 (R02423, EC 3.5.3.9). Catalysed by allantoate deiminase: NL528_14655.
  Urea => HCO3- + Ammonia. Urea + 2 H2O <=> HCO3- + 2 Ammonia (R13420, EC 3.5.1.5). Catalysed by urease subunit alpha: ureC (NL528_40760); urease subunit beta: NL528_40765; urease subunit gamma: NL528_40775.
  ATP => AMP. ATP + H2O <=> AMP + Diphosphate (R00087, EC 3.6.1.9). Catalysed by nucleoside triphosphate diphosphatase: mazG (NL528_22395).
  ATP => 3',5'-Cyclic AMP. ATP <=> 3',5'-Cyclic AMP + Diphosphate (R00089, EC 4.6.1.1). Catalysed by adenylate cyclase: NL528_05795, NL528_07145, NL528_10350, NL528_12495, NL528_13720, NL528_19315, NL528_21910, NL528_24125, NL528_26335, NL528_29740, NL528_31050, NL528_31295, NL528_34625, NL528_34685, NL528_36035, NL528_36055, NL528_36060, NL528_38375, NL528_39930, NL528_40325, NL528_41640, NL528_42180.
  3',5'-Cyclic AMP => AMP. 3',5'-Cyclic AMP + H2O <=> AMP (R00191, EC 3.1.4.53). Catalysed by 3',5'-cyclic-AMP phosphodiesterase: NL528_33050.
  Guanine => GMP. GMP + Diphosphate <=> Guanine + 5-Phospho-alpha-D-ribose 1-diphosphate (R01229, EC 2.4.2.22). Catalysed by xanthine phosphoribosyltransferase: gpt.
  dGTP => dGMP. dGTP + H2O <=> dGMP + Diphosphate (R01855, EC 3.6.1.-). Catalysed by XTP/dITP diphosphohydrolase: rdgB (NL528_00895).
  dGMP <=> Deoxyguanosine. dGMP + H2O <=> Deoxyguanosine + Orthophosphate (R01968, EC 3.1.3.5, 3.1.3.89). Catalysed by 5'-nucleotidase: NL528_13825; 5'/3'-nucleotidase: surE; 5'-nucleotidase: NL528_13255.
  dGMP <=> dGDP. ATP + dGMP <=> ADP + dGDP (R02090, EC 2.7.4.8). Catalysed by guanylate kinase: gmk.
  N6-Succino-2-amino-2'-deoxyadenylate => dZMP. N6-Succino-2-amino-2'-deoxyadenylate <=> dZMP + Fumarate (R12851, EC 4.3.2.2). Catalysed by adenylosuccinate lyase: purB.
  dZMP => dZDP. dZMP + ATP <=> dZDP + ADP (R12852, EC 2.7.4.8). Catalysed by guanylate kinase: gmk.
  dZDP => dZTP. dZDP + ATP <=> dZTP + ADP (R12853, EC 2.7.4.6). Catalysed by nucleoside-diphosphate kinase: ndk.
  dGTP => Deoxyguanosine. dGTP + H2O <=> Deoxyguanosine + Triphosphate (R01856, EC 3.1.5.1). Catalysed by dGTPase: NL528_25000.
  GTP => GMP. GTP + H2O <=> GMP + Diphosphate (R00426, EC 3.6.1.9). Catalysed by nucleoside triphosphate diphosphatase: mazG.
  GTP => Guanosine 3'-diphosphate 5'-triphosphate. ATP + GTP <=> AMP + Guanosine 3'-diphosphate 5'-triphosphate (R00429, EC 2.7.6.5). Catalysed by GTP diphosphokinase / guanosine-3',5'-bis(diphosphate) 3'-diphosphatase: NL528_26490.
  Guanosine 3'-diphosphate 5'-triphosphate <=> Guanosine 3',5'-bis(diphosphate). Guanosine 3'-diphosphate 5'-triphosphate + H2O <=> Guanosine 3',5'-bis(diphosphate) + Orthophosphate (R03409, EC 3.6.1.11, 3.6.1.40). Catalysed by exopolyphosphatase / guanosine-5'-triphosphate,3'-diphosphate pyrophosphatase: NL528_19595, ppx (NL528_20240).
  Guanosine 3',5'-bis(diphosphate) <=> GDP. Guanosine 3',5'-bis(diphosphate) + H2O <=> GDP + Diphosphate (R00336, EC 3.1.7.2). Catalysed by GTP diphosphokinase / guanosine-3',5'-bis(diphosphate) 3'-diphosphatase: NL528_26490.
  GTP => 3',5'-Cyclic GMP. GTP <=> 3',5'-Cyclic GMP + Diphosphate (R00434, EC 4.6.1.1). Catalysed by adenylate cyclase: NL528_05795, NL528_07145, NL528_10350, NL528_12495, NL528_13720, NL528_19315, NL528_21910, NL528_24125, NL528_26335, NL528_29740, NL528_31050, NL528_31295, NL528_34625, NL528_34685, NL528_36035, NL528_36055, NL528_36060, NL528_38375, NL528_39930, NL528_40325, NL528_41640, NL528_42180.
  IDP <=> ITP. ATP + IDP <=> ADP + ITP (R00722, EC 2.7.4.6). Catalysed by nucleoside-diphosphate kinase: ndk.
  ITP => IMP. ITP + H2O <=> IMP + Diphosphate (R00720, EC 3.6.1.66). Catalysed by XTP/dITP diphosphohydrolase: rdgB; nucleoside triphosphate diphosphatase: mazG.
  alpha-D-Ribose 1-phosphate <=> D-Ribose 5-phosphate (R01057, EC 5.4.2.2). Catalysed by phosphoglucomutase: pgm (NL528_38610); phosphomannomutase / phosphoglucomutase: NL528_41990.
  XTP => Xanthosine 5'-phosphate. XTP + H2O <=> Xanthosine 5'-phosphate + Diphosphate (R02720, EC 3.6.1.66). Catalysed by XTP/dITP diphosphohydrolase: rdgB.
  dIDP <=> dITP. ATP + dIDP <=> ADP + dITP (R03530, EC 2.7.4.6). Catalysed by nucleoside-diphosphate kinase: ndk.
  dITP => 2'-Deoxyinosine 5'-phosphate. dITP + H2O <=> 2'-Deoxyinosine 5'-phosphate + Diphosphate (R03531, EC 3.6.1.66). Catalysed by XTP/dITP diphosphohydrolase: rdgB.
  2',3'-Cyclic AMP => 3'-AMP. 2',3'-Cyclic AMP + H2O <=> 3'-AMP (R03537, EC 3.1.4.16). Catalysed by 2',3'-cyclic-nucleotide 2'-phosphodiesterase: NL528_12000, NL528_40330.
  3'-AMP => Adenosine. 3'-AMP + H2O <=> Adenosine + Orthophosphate (R01562, EC 3.1.3.6). Catalysed by 5'/3'-nucleotidase: surE.
  2',3'-Cyclic GMP => Guanosine 3'-phosphate. 2',3'-Cyclic GMP + H2O <=> Guanosine 3'-phosphate (R05135, EC 3.1.4.16). Catalysed by 2',3'-cyclic-nucleotide 2'-phosphodiesterase: NL528_12000, NL528_40330.
  Guanosine 3'-phosphate => Guanosine. Guanosine 3'-phosphate + H2O <=> Guanosine + Orthophosphate (R02148, EC 3.1.3.6). Catalysed by 5'/3'-nucleotidase: surE.
  Sulfate => Adenylyl sulfate. ATP + Sulfate <=> Diphosphate + Adenylyl sulfate (R00529, EC 2.7.7.4). Catalysed by bifunctional enzyme CysN/CysC: cysC (NL528_40670); sulfate adenylyltransferase subunit 2: NL528_40665.
  Adenylyl sulfate => 3'-Phosphoadenylyl sulfate. ATP + Adenylyl sulfate <=> ADP + 3'-Phosphoadenylyl sulfate (R00509, EC 2.7.1.25). Catalysed by bifunctional enzyme CysN/CysC: cysC.

## Modules complete in this genome
  De novo purine biosynthesis, PRPP + glutamine => IMP (M00048)
  Adenine ribonucleotide biosynthesis, IMP => ADP,ATP (M00049)
  Guanine ribonucleotide biosynthesis, IMP => GDP,GTP (M00050)
  PRPP biosynthesis, ribose-5P => PRPP (M00005)
